CoA synthesis in Mycobacterium abscessus 4S 0116 S
Subsystem of AGORA2 Mycobacterium abscessus 4S 0116 S, a genome-scale metabolic model of Mycobacterium abscessus 4S 0116 S, version 2.01. It holds 11 reactions and 10 genes.
Reactions are grouped by the subsystem they have in other AGORA2 strains.

- apoprotein + CoA => acyl carrier protein + H+ + adenosine 3,5-bismonophosphate(4-) in the cytoplasm. acyl-carrier protein synthase (EC 2.7.8.7), encoded by HJ99_RS20685.
- 3-methyl-2-oxobutanoate + H2O + 5,10-Methylenetetrahydrofolate => 2-Dehydropantoate + 5,6,7,8-Tetrahydrofolate in the cytoplasm. 3-methyl-2-oxobutanoate hydroxymethyltransferase (EC 2.1.2.11), encoded by 1001724.3.778.peg.
- 2-Dehydropantoate + H+ + NADPH => NADP+ + (R)-Pantoate in the cytoplasm. 2-dehydropantoate 2-reductase (EC 1.1.1.169), encoded by 1001724.3.1706.peg.
- beta-alanine + ATP + (R)-Pantoate => AMP + H+ + (R)-Pantothenate + Diphosphate in the cytoplasm. pantothenate synthase (EC 6.3.2.1), encoded by 1001724.3.4323.peg.
- ATP + (R)-Pantothenate => D-4-Phosphopantothenate + ADP + H+ in the cytoplasm. Pantothenate Kinase (EC 2.7.1.33), encoded by 1001724.3.201_7.peg or 1001724.3.4325_9.peg.
- D-4-Phosphopantothenate + ATP + L-cysteine => N-((R)-4-Phosphopantothenoyl)-L-cysteine + AMP + H+ + Diphosphate in the cytoplasm. Phosphopantothenate-Cysteine Ligase (EC 6.3.2.-, 6.3.2.5), encoded by HJ99_RS15160.
- N-((R)-4-Phosphopantothenoyl)-L-cysteine + H+ => CO2 + Pantetheine 4-phosphate in the cytoplasm. Phosphopantothenoylcysteine Decarboxylase (EC 4.1.1.36), encoded by 1001724.3.1619.peg.
- ATP + H+ + Pantetheine 4-phosphate => Dephospho-CoA + Diphosphate in the cytoplasm. Phosphopantetheine Adenylyltransferase (Ec 2.7.7.3), encoded by 1001724.3.2069_15.peg.
- ATP + Dephospho-CoA => ADP + CoA + H+ in the cytoplasm. Dephospho Coenzyme A Kinase (EC 2.7.1.24), encoded by 1001724.3.1107_12.peg.
- ATP + pantetheine <=> ADP + H+ + Pantetheine 4-phosphate in the cytoplasm. ATP:Pantothenate 4-Phosphotransferase (EC 2.7.1.33), encoded by 1001724.3.201_7.peg or 1001724.3.4325_9.peg.
- D-4-Phosphopantothenate + CTP + L-cysteine => N-((R)-4-Phosphopantothenoyl)-L-cysteine + CMP + H+ + Diphosphate in the cytoplasm. (R)-4-Phosphopantothenate:L-Cysteine Ligase Ec:6.3.2.5, encoded by 1001724.3.1619.peg.

Genes: HJ99_RS20685, 1001724.3.1107_12.peg, 1001724.3.1706.peg, 1001724.3.778.peg, 1001724.3.4323.peg, 1001724.3.201_7.peg, 1001724.3.4325_9.peg, 1001724.3.1619.peg, HJ99_RS15160, 1001724.3.2069_15.peg